Zeatin biosynthesis in Bacillus anthracis str. Sterne
Subsystem of Path2Models BMID000000140250, a genome-scale metabolic model of Bacillus anthracis str. Sterne. It holds 1 reaction and 1 gene.
The model assigns no subsystems; reactions are grouped by the KEGG pathway of their KEGG reaction, so a group may be only a fragment of its pathway. Arrows are two-way because the pipeline did not curate directions.

reaction | equation | compartment | EC | gene rule | PMID
delta2-isopentenyl-diphosphate:tRNA isopentenyltransferase | Dimethylallyl diphosphate + polynucleotide ⇌ diphosphate(3-) + tRNA containing 6-isopentenyladenosine | intracellular | 2.5.1.75, 2.5.1.8 | BAS3560 | -